Redox Metabolism in an organism or community that the file does not name
Subsystem of SRR9206208.asm1 (Gibbons-Lab/2021_microbiome_course_data), a genome-scale metabolic model of an organism or community that the file does not name. It holds 7 reactions and 7 genes.
The model file names no subsystems; reactions are grouped by the subsystem or pathway that their identifiers have in BiGG, VMH, KEGG or MetaCyc, so a group may be only a fragment of its pathway.

1. Aldehyde dehydrogenase  formaldehyde  NAD (ALDD1), EC 1.2.1.46
   Formaldehyde + H2O + NAD+ -> Formate + 2 H+ + NADH  (cytosol)
   Genes: k141_102_203 or k141_51_310

2. CYTBD2
   2 H+ [cytosol] + Menaquinol 8 [cytosol] + 0.5 O2 [cytosol] -> H2O [cytosol] + 2 H+ [extracellular space] + Menaquinone 8 [cytosol]
   Genes: k141_15_59

3. MYCTR
   2 Mycothiol (reduced) + NADP+ <-> H+ + Mycothiol (oxidized - dimer) + NADPH  (cytosol)
   Genes: k141_90_134

4. MYCTR2
   Oxidized glutathione + 2 Mycothiol (reduced) -> 2 Reduced glutathione + Mycothiol (oxidized - dimer)  (cytosol)
   Genes: k141_90_134

5. Nitronate Monooxygenase (NMO)
   Ethanolamine + Reduced FMN + O2 -> Acetaldehyde + FMN C17H19N4O9P + Nitrite + 6 H+  (cytosol)
   Genes: k141_89_98 or k141_90_121

6. CMCBTFL
   Carboxymycobactin T (R=8 carbon, final carbon is carboxyl group) [cytosol] + Iron (Fe3+) [extracellular space] -> Iron(III) chelated carboxymycobactin T (R=8 carbon, final carbon is carboxyl group) [cytosol]
   Genes: k141_36_295

7. CMCBTFU
   Iron(III) chelated carboxymycobactin T (R=8 carbon, final carbon is carboxyl group) -> Carboxymycobactin T (R=8 carbon, final carbon is carboxyl group) + Iron (Fe3+) + H+  (cytosol)
   Genes: k141_36_295

Genes: k141_102_203, k141_51_310, k141_36_295, k141_15_59, k141_90_134, k141_89_98, k141_90_121